iSSON_1240 (pascalaldo/bigg_models_data): Pentose phosphate pathway
Organism: an organism or community that the file does not name
12 reactions and 12 genes.
The model file names no subsystems; reactions are grouped by the subsystem or pathway that their identifiers have in BiGG, VMH, KEGG or MetaCyc, so a group may be only a fragment of its pathway.

1. glucose 6-phosphate dehydrogenase (G6PDH2r), EC 1.1.1.363, 1.1.1.49
   D-Glucose 6-phosphate + NADP+ <=> 6-phospho-D-glucono-1,5-lactone + H+ + NADPH  (cytosol)
   Genes: SSON_1296

2. 6-phosphogluconolactonase (PGL), EC 3.1.1.31
   6-phospho-D-glucono-1,5-lactone + H2O => 6-Phospho-D-gluconate + H+  (cytosol)
   Genes: SSON_0741

3. 6-phosphogluconate dehydratase (EDD), EC 4.2.1.12
   6-Phospho-D-gluconate => 2-Dehydro-3-deoxy-D-gluconate 6-phosphate + H2O  (cytosol)
   Genes: SSON_1297

4. 2-dehydro-3-deoxy-phosphogluconate aldolase (EDA), EC 4.1.2.14, 4.1.2.55
   2-Dehydro-3-deoxy-D-gluconate 6-phosphate => Glyceraldehyde 3-phosphate + Pyruvate  (cytosol)
   Genes: SSON_1298

5. transaldolase (TALA), EC 2.2.1.2
   Glyceraldehyde 3-phosphate + Sedoheptulose 7-phosphate <=> D-Erythrose 4-phosphate + D-Fructose 6-phosphate  (cytosol)
   Genes: SSON_2544 or SSON_0009

6. Sedoheptulose 1,7-bisphosphate D-glyceraldehyde-3-phosphate-lyase (FBA3), EC 4.1.2, 4.1.2.13
   Sedoheptulose 1,7-bisphosphate <=> Dihydroxyacetone phosphate + D-Erythrose 4-phosphate  (cytosol)
   Genes: SSON_3077

7. transketolase (TKT2), EC 2.2.1.1
   D-Erythrose 4-phosphate + D-Xylulose 5-phosphate <=> D-Fructose 6-phosphate + Glyceraldehyde 3-phosphate  (cytosol)
   Genes: SSON_2545

8. transketolase (TKT1), EC 2.2.1.1
   alpha-D-Ribose 5-phosphate + D-Xylulose 5-phosphate <=> Glyceraldehyde 3-phosphate + Sedoheptulose 7-phosphate  (cytosol)
   Genes: SSON_2545

9. phosphofructokinase (s7p) (PFK_3), EC 2.7.1, 2.7.1.11
   ATP + Sedoheptulose 7-phosphate => ADP + H+ + Sedoheptulose 1,7-bisphosphate  (cytosol)
   Genes: SSON_4085

10. phosphogluconate dehydrogenase (GND), EC 1.1.1.351, 1.1.1.44
   6-Phospho-D-gluconate + NADP+ => CO2 + NADPH + D-Ribulose 5-phosphate  (cytosol)
   Genes: SSON_2100

11. ribulose 5-phosphate 3-epimerase (RPE), EC 5.1.3.1
   D-Ribulose 5-phosphate <=> D-Xylulose 5-phosphate  (cytosol)
   Genes: SSON_3517

12. ribose-5-phosphate isomerase (RPI), EC 5.3.1.6
   alpha-D-Ribose 5-phosphate <=> D-Ribulose 5-phosphate  (cytosol)
   Genes: SSON_3066